Organism: Saccharomyces cerevisiae S288C
Source: YMDB

## Proteins
Probable 1-acyl-sn-glycerol-3-phosphate acyltransferase (SLC1, YDL052C, P33333); Glycerol-3-phosphate O-acyltransferase 1 (GPT1, YBL011W, P32784); Glycerol-3-phosphate O-acyltransferase 2 (GPT2, YKR067W, P36148); Lysophospholipid acyltransferase (ALE1, YOR175C, Q08548); CDP-diacylglycerol--glycerol-3-phosphate 3-phosphatidyltransferase (PGS1, YCL004W, P25578); Phosphatidate cytidylyltransferase (CDS1, YBR029C, P38221); Cardiolipin synthase (CRD1, YDL142C, Q07560); Lipase 5 (TGL5, YOR081C, Q12043); Lipase 4 (TGL4, YKR089C, P36165); Phosphatidylglycerophosphatase GEP4, mitochondrial (GEP4, YHR100C, P38812); Taz1p (N1NWI7); Cld1p (N1P9W4); Mitochondrial distribution and morphology protein 35 (MDM35, YKL053C-A, O60200); Mitochondrial distribution and morphology protein 10 (MDM10, YAL010C, P18409); Maintenance of mitochondrial morphology protein 1 (MMM1, YLL006W, P41800); Mitochondrial distribution and morphology protein 34 (MDM34, YGL219C, P53083); Phosphatidate cytidylyltransferase, mitochondrial (TAM41, YGR046W, P53230); Protein UPS1, mitochondrial (UPS1, YLR193C, Q05776); Lysophosphatidic acid:oleoyl-CoA acyltransferase 1 (LOA1, YPR139C, Q06508); Mitochondrial distribution and morphology protein 12 (MDM12, YOL009C, Q92328)

## Metabolites
Coenzyme A; Glycerol 3-phosphate; Pyrophosphate; LPA(16:0/0:0); Cytidine triphosphate; Palmityl-CoA; Dihydroxyacetone phosphate; Cytidine monophosphate; NADPH; NADP; hexadec-2-enoyl-CoA; palmitoyl-CoA; hydron; water; phosphate; PA(16:0/16:1(9Z)); CL(14:0/16:0/16:0/26:1(11Z)); 1-MLCL(0:0/14:0/16:0/16:0); 2-MLCL(14:0/16:0/16:0/0:0); CDP-DG(14:0/16:0); CDP-DG(16:0/26:1(11Z)); PA(14:0/16:0); PGP(14:0/16:0); PG(14:0/16:0); Glycerone phosphate

## Reactions of these enzymes among the pathway's metabolites
1. PA(14:0/16:0) + Hydrogen Ion + Cytidine triphosphate => Pyrophosphate + CDP-DG(14:0/16:0); enzyme: Phosphatidate cytidylyltransferase (CDS1), Phosphatidate cytidylyltransferase, mitochondrial (TAM41)
2. CDP-DG(14:0/16:0) + Glycerol 3-phosphate => PGP(14:0/16:0) + Hydrogen Ion + Cytidine monophosphate; enzyme: CDP-diacylglycerol--glycerol-3-phosphate 3-phosphatidyltransferase (PGS1)
3. PGP(14:0/16:0) + Water => Phosphate + PG(14:0/16:0); enzyme: Phosphatidylglycerophosphatase GEP4, mitochondrial (GEP4)
4. PG(14:0/16:0) + CDP-DG(16:0/26:1(11Z)) => Cytidine monophosphate + Hydrogen Ion + CL(14:0/16:0/16:0/26:1(11Z)); enzyme: Cardiolipin synthase (CRD1)
5. CL(14:0/16:0/16:0/26:1(11Z)) => 1-MLCL(0:0/14:0/16:0/16:0); enzyme: Cld1p (N1P9W4)
6. 2-MLCL(14:0/16:0/16:0/0:0) => CL(14:0/16:0/16:0/26:1(11Z)); enzyme: Taz1p (N1NWI7)

Pathway: Cardiolipin Biosynthesis CL(14:0/16:0/16:0/26:1(11Z)) (PW008972)